Bile acid metabolism in Salmonella enterica subsp enterica serovar Montevideo str 42N
Subsystem of AGORA2 Salmonella enterica subsp enterica serovar Montevideo str 42N, a genome-scale metabolic model of Salmonella enterica subsp enterica serovar Montevideo str 42N, version 2.01. It holds 3 reactions and 2 genes.

- Glycodeoxycholic Acid + Water -> deoxycholic acid + Glycine + proton in the periplasm. Glycodeoxycholate hydrolysis by bile salt hydrolase (EC 3.5.1.24), periplasmatic, no gene assigned.
- 3alpha,7alpha,12alpha,24-Tetrahydroxy-5beta-cholestanoyl-CoA + Nicotinamide adenine dinucleotide <-> 3alpha,7alpha,12alpha-trihydroxy-24-oxo-5beta-cholestan-26-oyl-CoA(4-) + proton + Nicotinamide adenine dinucleotide - reduced in the cytosol. rxn03289, encoded by SEEM42N_RS24565 or SEEM42N_RS37700.
- Water + Taurodeoxycholic acid -> deoxycholic acid + Taurine in the periplasm. Taurodeoxycholate hydrolysis by bile salt hydrolase (EC 3.5.1.24), periplasmatic, no gene assigned.